Toluene degradation in Legionella lansingensis
Subsystem of 45067.5 (emmamglass/PATHGENN), a genome-scale metabolic model of Legionella lansingensis. It holds 4 reactions and 3 genes.
The model file names no subsystems; reactions are grouped by the subsystem or pathway that their identifiers have in BiGG, VMH, KEGG or MetaCyc, so a group may be only a fragment of its pathway.
Gene identifiers with a prefix, such as age:AA314_09908, appear to be sequence matches in KEGG and can belong to other species.

1. Dienelactone Hydrolase (rxn16084_c), EC 3.1.1.45
   2-Chloro-5-methyl-cis-dienelactone + H2O ⇌ 2-Chloro-5-methylmaleylacetate + H+  (cytosol)
   Genes: age:AA314_09908 or ann:EH233_18185

2. Dienelactone Hydrolase (rxn16082_c), EC 3.1.1.45
   3-Chloro-2-methylmaleylacetate + H+ → 3-Chloro-2-methyldienelactone + H2O  (cytosol)
   Genes: age:AA314_09908 or ann:EH233_18185

3. 4-Methylmuconolactone lyase (decyclizing) (rxn03612_c), EC 5.5.1.1, 5.5.1.7
   4-Methylmuconolactone → H+ + 3-Methyl-cis,cis-muconate  (cytosol)
   Genes: cgl:NCgl2318

4. muconate cycloisomerase (rxn16091_c), EC 5.5.1.1
   3-Methyl-cis,cis-muconate + H+ ⇌ 3-Methylmuconolactone  (cytosol)
   Genes: cgl:NCgl2318

Genes: age:AA314_09908, ann:EH233_18185, cgl:NCgl2318